Reactions with no subsystem in Escherichia coli str. K-12 substr. MG1655 (part 9 of 10)
Subsystem of Escherichia coli str. K-12 substr. MG1655 (HanhanXioyoge/ECOMAP), a genome-scale metabolic model of Escherichia coli str. K-12 substr. MG1655. It holds 1246 reactions and 275 genes.

- Dihydromonapterin-triphosphate [cytosol] + 0.000290898 prot_pool pseudometabolite for unmeasured proteins [autoPACMEN] -> 2-Amino-4-hydroxy-6-(erythro-1,2,3-trihydroxypropyl)dihydropteridine triphosphate [cytosol]. Dihydroneopterin triphosphate 2'-epimerase (EC 5.1.99.7), encoded by folX. Rhea 28346, 28347; KEGG R11082; MetaNetX MNXR97445.
- Arsenite [extracellular space] + 2.44696e-05 prot_pool pseudometabolite for unmeasured proteins [autoPACMEN] -> Arsenite [periplasm]. Arsenite transport via diffusion (extracellular to periplasm), encoded by ompN or phoE or ompF or ompC. MetaNetX MNXR96073.
- Arsenite [periplasm] + 2.44696e-05 prot_pool pseudometabolite for unmeasured proteins [autoPACMEN] -> Arsenite [extracellular space]. Arsenite transport via diffusion (extracellular to periplasm), encoded by ompN or phoE or ompF or ompC. MetaNetX MNXR96073.
- 2(alpha-D-Mannosyl)-D-glycerate [extracellular space] + 2.44696e-05 prot_pool pseudometabolite for unmeasured proteins [autoPACMEN] -> 2(alpha-D-Mannosyl)-D-glycerate [periplasm]. 2-O-alpha-mannosyl-D-glycerate transport via diffusion (extracellular to periplasm), encoded by ompN or phoE or ompF or ompC. MetaNetX MNXR101395.
- 2(alpha-D-Mannosyl)-D-glycerate [periplasm] + 2.44696e-05 prot_pool pseudometabolite for unmeasured proteins [autoPACMEN] -> 2(alpha-D-Mannosyl)-D-glycerate [extracellular space]. 2-O-alpha-mannosyl-D-glycerate transport via diffusion (extracellular to periplasm), encoded by ompN or phoE or ompF or ompC. MetaNetX MNXR101395.
- Co2+ [extracellular space] + 2.44696e-05 prot_pool pseudometabolite for unmeasured proteins [autoPACMEN] -> Co2+ [periplasm]. Cobalt (Co+2) transport via diffusion (extracellular to periplasm), encoded by ompN or phoE or ompF or ompC. Rhea 28578, 28579; MetaNetX MNXR96821.
- Co2+ [periplasm] + 2.44696e-05 prot_pool pseudometabolite for unmeasured proteins [autoPACMEN] -> Co2+ [extracellular space]. Cobalt (Co+2) transport via diffusion (extracellular to periplasm), encoded by ompN or phoE or ompF or ompC. Rhea 28578, 28579; MetaNetX MNXR96821.
- DIMP C10H12N4O7P [extracellular space] + 2.44696e-05 prot_pool pseudometabolite for unmeasured proteins [autoPACMEN] -> DIMP C10H12N4O7P [periplasm]. DIMP transport via diffusion (extracellular to periplasm), encoded by ompN or phoE or ompF or ompC. MetaNetX MNXR97463.
- DIMP C10H12N4O7P [periplasm] + 2.44696e-05 prot_pool pseudometabolite for unmeasured proteins [autoPACMEN] -> DIMP C10H12N4O7P [extracellular space]. DIMP transport via diffusion (extracellular to periplasm), encoded by ompN or phoE or ompF or ompC. MetaNetX MNXR97463.
- Mercury charged 2 [extracellular space] + 2.44696e-05 prot_pool pseudometabolite for unmeasured proteins [autoPACMEN] -> Mercury charged 2 [periplasm]. Mercury (Hg+2) transport via diffusion (extracellular to periplasm), encoded by ompN or phoE or ompF or ompC. Rhea 32815, 32816; MetaNetX MNXR100625.
- Mercury charged 2 [periplasm] + 2.44696e-05 prot_pool pseudometabolite for unmeasured proteins [autoPACMEN] -> Mercury charged 2 [extracellular space]. Mercury (Hg+2) transport via diffusion (extracellular to periplasm), encoded by ompN or phoE or ompF or ompC. Rhea 32815, 32816; MetaNetX MNXR100625.
- Deoxyadenosine [extracellular space] + 8.67328e-05 prot_pool pseudometabolite for unmeasured proteins [autoPACMEN] -> Deoxyadenosine [periplasm]. Deoxyadenosine transport via diffusion (extracellular to periplasm), encoded by tsx. MetaNetX MNXR97081.
- Deoxyadenosine [periplasm] + 8.67328e-05 prot_pool pseudometabolite for unmeasured proteins [autoPACMEN] -> Deoxyadenosine [extracellular space]. Deoxyadenosine transport via diffusion (extracellular to periplasm), encoded by tsx. MetaNetX MNXR97081.
- Dihydroxyacetone [extracellular space] + 2.44696e-05 prot_pool pseudometabolite for unmeasured proteins [autoPACMEN] -> Dihydroxyacetone [periplasm]. Dihydroxyacetone transport via diffusion (extracellular to periplasm), encoded by ompN or phoE or ompF or ompC. MetaNetX MNXR97367.
- Dihydroxyacetone [periplasm] + 2.44696e-05 prot_pool pseudometabolite for unmeasured proteins [autoPACMEN] -> Dihydroxyacetone [extracellular space]. Dihydroxyacetone transport via diffusion (extracellular to periplasm), encoded by ompN or phoE or ompF or ompC. MetaNetX MNXR97367.
- N-Acetylneuraminate [extracellular space] + 1.65554e-05 prot_pool pseudometabolite for unmeasured proteins [autoPACMEN] -> N-Acetylneuraminate [periplasm]. N-acetylneuraminate transport via diffusion (extracellular to periplasm), encoded by ompF or nanC or ompC. Rhea 28991, 28992; MetaNetX MNXR95292.
- N-Acetylneuraminate [periplasm] + 1.65554e-05 prot_pool pseudometabolite for unmeasured proteins [autoPACMEN] -> N-Acetylneuraminate [extracellular space]. N-acetylneuraminate transport via diffusion (extracellular to periplasm), encoded by ompF or nanC or ompC. Rhea 28991, 28992; MetaNetX MNXR95292.
- Hydrogen sulfide [extracellular space] + 2.44696e-05 prot_pool pseudometabolite for unmeasured proteins [autoPACMEN] -> Hydrogen sulfide [periplasm]. H2s transport via diffusion (extracellular to periplasm), encoded by phoE or ompN or ompC or ompF. MetaNetX MNXR100494.
- Hydrogen sulfide [periplasm] + 2.44696e-05 prot_pool pseudometabolite for unmeasured proteins [autoPACMEN] -> Hydrogen sulfide [extracellular space]. H2s transport via diffusion (extracellular to periplasm), encoded by phoE or ompN or ompC or ompF. MetaNetX MNXR100494.
- L-alanine-D-glutamate-meso-2,6-diaminoheptanedioate-D-alanine [extracellular space] + 2.44696e-05 prot_pool pseudometabolite for unmeasured proteins [autoPACMEN] -> L-alanine-D-glutamate-meso-2,6-diaminoheptanedioate-D-alanine [periplasm]. LalaDgluMdapDala (pentapeptide) transport via diffusion (extracellular to periplasm), encoded by ompN or phoE or ompF or ompC. MetaNetX MNXR95051.
- L-alanine-D-glutamate-meso-2,6-diaminoheptanedioate-D-alanine [periplasm] + 2.44696e-05 prot_pool pseudometabolite for unmeasured proteins [autoPACMEN] -> L-alanine-D-glutamate-meso-2,6-diaminoheptanedioate-D-alanine [extracellular space]. LalaDgluMdapDala (pentapeptide) transport via diffusion (extracellular to periplasm), encoded by ompN or phoE or ompF or ompC. MetaNetX MNXR95051.
- 8-Amino-7-oxononanoate [cytosol] + S-Adenosyl-L-methionine [cytosol] + 0.115324 prot_pool pseudometabolite for unmeasured proteins [autoPACMEN] -> S-Adenosyl-4-methylthio-2-oxobutanoate [cytosol] + 7,8-Diaminononanoate [cytosol]. Adenosylmethionine-8-amino-7-oxononanoate transaminase (EC 2.6.1.62), encoded by bioA. Rhea 16861, 16862; KEGG R03231; MetaNetX MNXR95806.
- S-Adenosyl-4-methylthio-2-oxobutanoate [cytosol] + 7,8-Diaminononanoate [cytosol] + 0.000315092 prot_pool pseudometabolite for unmeasured proteins [autoPACMEN] -> 8-Amino-7-oxononanoate [cytosol] + S-Adenosyl-L-methionine [cytosol]. Adenosylmethionine-8-amino-7-oxononanoate transaminase (EC 2.6.1.62), encoded by bioA. Rhea 16861, 16862; KEGG R03231; MetaNetX MNXR95806.
- Copper [extracellular space] + 2.44696e-05 prot_pool pseudometabolite for unmeasured proteins [autoPACMEN] -> Copper [periplasm]. Copper (Cu+2) transport via diffusion (extracellular to periplasm), encoded by phoE or ompN or ompC or ompF. Rhea 28703, 28704; MetaNetX MNXR96951.
- Copper [periplasm] + 2.44696e-05 prot_pool pseudometabolite for unmeasured proteins [autoPACMEN] -> Copper [extracellular space]. Copper (Cu+2) transport via diffusion (extracellular to periplasm), encoded by phoE or ompN or ompC or ompF. Rhea 28703, 28704; MetaNetX MNXR96951.
- Chloride [extracellular space] + 2.44696e-05 prot_pool pseudometabolite for unmeasured proteins [autoPACMEN] -> Chloride [periplasm]. Chloride (Cl-1) transport via diffusion (extracellular to periplasm), encoded by ompN or phoE or ompF or ompC. Rhea 29823, 29824; MetaNetX MNXR96797.
- Chloride [periplasm] + 2.44696e-05 prot_pool pseudometabolite for unmeasured proteins [autoPACMEN] -> Chloride [extracellular space]. Chloride (Cl-1) transport via diffusion (extracellular to periplasm), encoded by ompN or phoE or ompF or ompC. Rhea 29823, 29824; MetaNetX MNXR96797.
- D-Sorbitol [extracellular space] + 2.44696e-05 prot_pool pseudometabolite for unmeasured proteins [autoPACMEN] -> D-Sorbitol [periplasm]. D-sorbitol transport via diffusion (extracellular to periplasm), encoded by ompN or phoE or ompF or ompC. MetaNetX MNXR104288.
- D-Sorbitol [periplasm] + 2.44696e-05 prot_pool pseudometabolite for unmeasured proteins [autoPACMEN] -> D-Sorbitol [extracellular space]. D-sorbitol transport via diffusion (extracellular to periplasm), encoded by ompN or phoE or ompF or ompC. MetaNetX MNXR104288.
- Tyramine [extracellular space] + 2.44696e-05 prot_pool pseudometabolite for unmeasured proteins [autoPACMEN] -> Tyramine [periplasm]. Tyramine transport via diffusion (extracellular to periplasm), encoded by ompN or phoE or ompF or ompC. MetaNetX MNXR104985.
- Tyramine [periplasm] + 2.44696e-05 prot_pool pseudometabolite for unmeasured proteins [autoPACMEN] -> Tyramine [extracellular space]. Tyramine transport via diffusion (extracellular to periplasm), encoded by ompN or phoE or ompF or ompC. MetaNetX MNXR104985.
- DUMP [extracellular space] + 2.44696e-05 prot_pool pseudometabolite for unmeasured proteins [autoPACMEN] -> DUMP [periplasm]. DUMP transport via diffusion (extracellular to periplasm), encoded by ompN or phoE or ompF or ompC. MetaNetX MNXR97813.
- DUMP [periplasm] + 2.44696e-05 prot_pool pseudometabolite for unmeasured proteins [autoPACMEN] -> DUMP [extracellular space]. DUMP transport via diffusion (extracellular to periplasm), encoded by ompN or phoE or ompF or ompC. MetaNetX MNXR97813.
- Xanthosine 5'-phosphate [extracellular space] + 2.44696e-05 prot_pool pseudometabolite for unmeasured proteins [autoPACMEN] -> Xanthosine 5'-phosphate [periplasm]. XMP transport via diffusion (extracellular to periplasm), encoded by ompN or phoE or ompF or ompC. MetaNetX MNXR105231.
- Xanthosine 5'-phosphate [periplasm] + 2.44696e-05 prot_pool pseudometabolite for unmeasured proteins [autoPACMEN] -> Xanthosine 5'-phosphate [extracellular space]. XMP transport via diffusion (extracellular to periplasm), encoded by ompN or phoE or ompF or ompC. MetaNetX MNXR105231.
- L-alanine-D-glutamate-meso-2,6-diaminoheptanedioate [extracellular space] + 2.44696e-05 prot_pool pseudometabolite for unmeasured proteins [autoPACMEN] -> L-alanine-D-glutamate-meso-2,6-diaminoheptanedioate [periplasm]. LalaDgluMdap (tripeptide) transport via diffusion (extracellular to periplasm), encoded by ompN or phoE or ompF or ompC. MetaNetX MNXR94971.
- L-alanine-D-glutamate-meso-2,6-diaminoheptanedioate [periplasm] + 2.44696e-05 prot_pool pseudometabolite for unmeasured proteins [autoPACMEN] -> L-alanine-D-glutamate-meso-2,6-diaminoheptanedioate [extracellular space]. LalaDgluMdap (tripeptide) transport via diffusion (extracellular to periplasm), encoded by ompN or phoE or ompF or ompC. MetaNetX MNXR94971.
- N-Acetyl-D-glucosamine(anhydrous)N-Acetylmuramic acid [extracellular space] + 2.44696e-05 prot_pool pseudometabolite for unmeasured proteins [autoPACMEN] -> N-Acetyl-D-glucosamine(anhydrous)N-Acetylmuramic acid [periplasm]. GlcNAc-anhMurNAc transport via diffusion (extracellular to periplasm), encoded by ompN or phoE or ompF or ompC. MetaNetX MNXR95839.
- N-Acetyl-D-glucosamine(anhydrous)N-Acetylmuramic acid [periplasm] + 2.44696e-05 prot_pool pseudometabolite for unmeasured proteins [autoPACMEN] -> N-Acetyl-D-glucosamine(anhydrous)N-Acetylmuramic acid [extracellular space]. GlcNAc-anhMurNAc transport via diffusion (extracellular to periplasm), encoded by ompN or phoE or ompF or ompC. MetaNetX MNXR95839.
- D-Cysteine [extracellular space] + 2.44696e-05 prot_pool pseudometabolite for unmeasured proteins [autoPACMEN] -> D-Cysteine [periplasm]. D-cysteine transport via diffusion (extracellular to periplasm), encoded by ompN or phoE or ompF or ompC. MetaNetX MNXR96997.
- D-Cysteine [periplasm] + 2.44696e-05 prot_pool pseudometabolite for unmeasured proteins [autoPACMEN] -> D-Cysteine [extracellular space]. D-cysteine transport via diffusion (extracellular to periplasm), encoded by ompN or phoE or ompF or ompC. MetaNetX MNXR96997.
- Sn-Glycero-3-phospho-1-inositol [extracellular space] + 2.44696e-05 prot_pool pseudometabolite for unmeasured proteins [autoPACMEN] -> Sn-Glycero-3-phospho-1-inositol [periplasm]. Glycero-3-phospho-1-inositol transport via diffusion (extracellular to periplasm), encoded by ompN or phoE or ompF or ompC. Rhea 32915, 32916; MetaNetX MNXR99888.
- Sn-Glycero-3-phospho-1-inositol [periplasm] + 2.44696e-05 prot_pool pseudometabolite for unmeasured proteins [autoPACMEN] -> Sn-Glycero-3-phospho-1-inositol [extracellular space]. Glycero-3-phospho-1-inositol transport via diffusion (extracellular to periplasm), encoded by ompN or phoE or ompF or ompC. Rhea 32915, 32916; MetaNetX MNXR99888.
- Glycerophosphoglycerol [extracellular space] + 2.44696e-05 prot_pool pseudometabolite for unmeasured proteins [autoPACMEN] -> Glycerophosphoglycerol [periplasm]. Glycerophoglycerol transport via diffusion (extracellular to periplasm), encoded by ompN or phoE or ompF or ompC. MetaNetX MNXR99886.
- Glycerophosphoglycerol [periplasm] + 2.44696e-05 prot_pool pseudometabolite for unmeasured proteins [autoPACMEN] -> Glycerophosphoglycerol [extracellular space]. Glycerophoglycerol transport via diffusion (extracellular to periplasm), encoded by ompN or phoE or ompF or ompC. MetaNetX MNXR99886.
- Sn-Glycero-3-phosphoethanolamine [extracellular space] + 2.44696e-05 prot_pool pseudometabolite for unmeasured proteins [autoPACMEN] -> Sn-Glycero-3-phosphoethanolamine [periplasm]. Glycero-3-phosphoethanolamine transport via diffusion (extracellular to periplasm), encoded by ompC or ompF or ompN or phoE. MetaNetX MNXR99884.
- Sn-Glycero-3-phosphoethanolamine [periplasm] + 2.44696e-05 prot_pool pseudometabolite for unmeasured proteins [autoPACMEN] -> Sn-Glycero-3-phosphoethanolamine [extracellular space]. Glycero-3-phosphoethanolamine transport via diffusion (extracellular to periplasm), encoded by ompC or ompF or ompN or phoE. MetaNetX MNXR99884.
- Sn-Glycero-3-phosphocholine [extracellular space] + 2.44696e-05 prot_pool pseudometabolite for unmeasured proteins [autoPACMEN] -> Sn-Glycero-3-phosphocholine [periplasm]. Glycero-3-phosphocholine transport via diffusion (extracellular to periplasm), encoded by ompN or phoE or ompF or ompC. Rhea 32911, 32912; MetaNetX MNXR99874.
- Sn-Glycero-3-phosphocholine [periplasm] + 2.44696e-05 prot_pool pseudometabolite for unmeasured proteins [autoPACMEN] -> Sn-Glycero-3-phosphocholine [extracellular space]. Glycero-3-phosphocholine transport via diffusion (extracellular to periplasm), encoded by ompN or phoE or ompF or ompC. Rhea 32911, 32912; MetaNetX MNXR99874.
- DAMP [extracellular space] + 2.44696e-05 prot_pool pseudometabolite for unmeasured proteins [autoPACMEN] -> DAMP [periplasm]. DAMP transport via diffusion (extracellular to periplasm), encoded by ompN or phoE or ompF or ompC. MetaNetX MNXR97136.
- DAMP [periplasm] + 2.44696e-05 prot_pool pseudometabolite for unmeasured proteins [autoPACMEN] -> DAMP [extracellular space]. DAMP transport via diffusion (extracellular to periplasm), encoded by ompN or phoE or ompF or ompC. MetaNetX MNXR97136.
- DCMP [extracellular space] + 2.44696e-05 prot_pool pseudometabolite for unmeasured proteins [autoPACMEN] -> DCMP [periplasm]. DCMP transport via diffusion (extracellular to periplasm), encoded by ompN or phoE or ompF or ompC. MetaNetX MNXR97186.
- DCMP [periplasm] + 2.44696e-05 prot_pool pseudometabolite for unmeasured proteins [autoPACMEN] -> DCMP [extracellular space]. DCMP transport via diffusion (extracellular to periplasm), encoded by ompN or phoE or ompF or ompC. MetaNetX MNXR97186.
- DGMP [extracellular space] + 2.44696e-05 prot_pool pseudometabolite for unmeasured proteins [autoPACMEN] -> DGMP [periplasm]. DGMP transport via diffusion (extracellular to periplasm), encoded by ompN or phoE or ompF or ompC. MetaNetX MNXR97322.
- DGMP [periplasm] + 2.44696e-05 prot_pool pseudometabolite for unmeasured proteins [autoPACMEN] -> DGMP [extracellular space]. DGMP transport via diffusion (extracellular to periplasm), encoded by ompN or phoE or ompF or ompC. MetaNetX MNXR97322.
- DTMP [extracellular space] + 2.44696e-05 prot_pool pseudometabolite for unmeasured proteins [autoPACMEN] -> DTMP [periplasm]. DTMP transport via diffusion (extracellular to periplasm), encoded by ompN or phoE or ompF or ompC. MetaNetX MNXR97806.
- DTMP [periplasm] + 2.44696e-05 prot_pool pseudometabolite for unmeasured proteins [autoPACMEN] -> DTMP [extracellular space]. DTMP transport via diffusion (extracellular to periplasm), encoded by ompN or phoE or ompF or ompC. MetaNetX MNXR97806.
- GMP [extracellular space] + 2.44696e-05 prot_pool pseudometabolite for unmeasured proteins [autoPACMEN] -> GMP [periplasm]. GMP transport via diffusion (extracellular to periplasm), encoded by ompF or ompC or phoE or ompN. MetaNetX MNXR100386.
- GMP [periplasm] + 2.44696e-05 prot_pool pseudometabolite for unmeasured proteins [autoPACMEN] -> GMP [extracellular space]. GMP transport via diffusion (extracellular to periplasm), encoded by ompF or ompC or phoE or ompN. MetaNetX MNXR100386.
- IMP [extracellular space] + 2.44696e-05 prot_pool pseudometabolite for unmeasured proteins [autoPACMEN] -> IMP [periplasm]. IMP transport via diffusion (extracellular to periplasm), encoded by ompN or phoE or ompF or ompC. MetaNetX MNXR100831.
- IMP [periplasm] + 2.44696e-05 prot_pool pseudometabolite for unmeasured proteins [autoPACMEN] -> IMP [extracellular space]. IMP transport via diffusion (extracellular to periplasm), encoded by ompN or phoE or ompF or ompC. MetaNetX MNXR100831.
- UMP [extracellular space] + 2.44696e-05 prot_pool pseudometabolite for unmeasured proteins [autoPACMEN] -> UMP [periplasm]. UMP transport via diffusion (extracellular to periplasm), encoded by ompC or ompF or ompN or phoE. Rhea 27926, 27927; MetaNetX MNXR105127.
- UMP [periplasm] + 2.44696e-05 prot_pool pseudometabolite for unmeasured proteins [autoPACMEN] -> UMP [extracellular space]. UMP transport via diffusion (extracellular to periplasm), encoded by ompC or ompF or ompN or phoE. Rhea 27926, 27927; MetaNetX MNXR105127.
- D-Glucose 1-phosphate [extracellular space] + 2.44696e-05 prot_pool pseudometabolite for unmeasured proteins [autoPACMEN] -> D-Glucose 1-phosphate [periplasm]. D-glucose 1-phosphate transport via diffusion, encoded by ompN or phoE or ompF or ompC. MetaNetX MNXR99849.
- D-Glucose 1-phosphate [periplasm] + 2.44696e-05 prot_pool pseudometabolite for unmeasured proteins [autoPACMEN] -> D-Glucose 1-phosphate [extracellular space]. D-glucose 1-phosphate transport via diffusion, encoded by ompN or phoE or ompF or ompC. MetaNetX MNXR99849.
- Shikimate [extracellular space] + 2.44696e-05 prot_pool pseudometabolite for unmeasured proteins [autoPACMEN] -> Shikimate [periplasm]. Shikimate transport via diffusion (extracellular to periplasm), encoded by ompN or phoE or ompF or ompC. MetaNetX MNXR104394.
- Shikimate [periplasm] + 2.44696e-05 prot_pool pseudometabolite for unmeasured proteins [autoPACMEN] -> Shikimate [extracellular space]. Shikimate transport via diffusion (extracellular to periplasm), encoded by ompN or phoE or ompF or ompC. MetaNetX MNXR104394.
- Manganese [extracellular space] + 2.44696e-05 prot_pool pseudometabolite for unmeasured proteins [autoPACMEN] -> Manganese [periplasm]. Manganese (Mn+2) transport via diffusion (extracellular to periplasm), encoded by ompN or phoE or ompF or ompC. Rhea 28699, 28700; MetaNetX MNXR101670.
- Manganese [periplasm] + 2.44696e-05 prot_pool pseudometabolite for unmeasured proteins [autoPACMEN] -> Manganese [extracellular space]. Manganese (Mn+2) transport via diffusion (extracellular to periplasm), encoded by ompN or phoE or ompF or ompC. Rhea 28699, 28700; MetaNetX MNXR101670.
- Alpha-D-Galactose 1-phosphate [extracellular space] + 2.44696e-05 prot_pool pseudometabolite for unmeasured proteins [autoPACMEN] -> Alpha-D-Galactose 1-phosphate [periplasm]. D-galactose 1-phosphate transport via diffusion (extracellular to periplasm), encoded by ompN or phoE or ompF or ompC. MetaNetX MNXR99923.
- Alpha-D-Galactose 1-phosphate [periplasm] + 2.44696e-05 prot_pool pseudometabolite for unmeasured proteins [autoPACMEN] -> Alpha-D-Galactose 1-phosphate [extracellular space]. D-galactose 1-phosphate transport via diffusion (extracellular to periplasm), encoded by ompN or phoE or ompF or ompC. MetaNetX MNXR99923.
- Superoxide anion [extracellular space] + 2.44696e-05 prot_pool pseudometabolite for unmeasured proteins [autoPACMEN] -> Superoxide anion [periplasm]. Superoxide anion transport via diffusion (extracellular to periplasm), encoded by phoE or ompN or ompC or ompF. MetaNetX MNXR102089.
- Superoxide anion [periplasm] + 2.44696e-05 prot_pool pseudometabolite for unmeasured proteins [autoPACMEN] -> Superoxide anion [extracellular space]. Superoxide anion transport via diffusion (extracellular to periplasm), encoded by phoE or ompN or ompC or ompF. MetaNetX MNXR102089.
- L-Homoserine [extracellular space] + 2.44696e-05 prot_pool pseudometabolite for unmeasured proteins [autoPACMEN] -> L-Homoserine [periplasm]. L-homoserine transport via diffusion (extracellular to periplasm), encoded by ompN or phoE or ompF or ompC. MetaNetX MNXR100678.
- L-Homoserine [periplasm] + 2.44696e-05 prot_pool pseudometabolite for unmeasured proteins [autoPACMEN] -> L-Homoserine [extracellular space]. L-homoserine transport via diffusion (extracellular to periplasm), encoded by ompN or phoE or ompF or ompC. MetaNetX MNXR100678.
- Sulfur dioxide [extracellular space] + 2.44696e-05 prot_pool pseudometabolite for unmeasured proteins [autoPACMEN] -> Sulfur dioxide [periplasm]. SO2 transport via diffusion (extracellular to periplasm), encoded by ompN or phoE or ompF or ompC. MetaNetX MNXR104456.
- Sulfur dioxide [periplasm] + 2.44696e-05 prot_pool pseudometabolite for unmeasured proteins [autoPACMEN] -> Sulfur dioxide [extracellular space]. SO2 transport via diffusion (extracellular to periplasm), encoded by ompN or phoE or ompF or ompC. MetaNetX MNXR104456.
- Sulfur dioxide [periplasm] -> Sulfur dioxide [cytosol]. SO2 transport via diffusion (periplasm), spontaneous (no gene). MetaNetX MNXR104456.
- Sulfur dioxide [cytosol] -> Sulfur dioxide [periplasm]. SO2 transport via diffusion (periplasm), spontaneous (no gene). MetaNetX MNXR104456.
- O-Acetyl-L-serine [extracellular space] + 2.44696e-05 prot_pool pseudometabolite for unmeasured proteins [autoPACMEN] -> O-Acetyl-L-serine [periplasm]. O-Acetyl-L-serine transport via diffusion (extracellular to periplasm), encoded by phoE or ompN or ompC or ompF. Rhea 29659, 29660; MetaNetX MNXR95416.
- O-Acetyl-L-serine [periplasm] + 2.44696e-05 prot_pool pseudometabolite for unmeasured proteins [autoPACMEN] -> O-Acetyl-L-serine [extracellular space]. O-Acetyl-L-serine transport via diffusion (extracellular to periplasm), encoded by phoE or ompN or ompC or ompF. Rhea 29659, 29660; MetaNetX MNXR95416.
- Isopentenyl diphosphate [cytosol] + 2.64759e-06 prot_pool pseudometabolite for unmeasured proteins [autoPACMEN] -> Dimethylallyl diphosphate [cytosol]. Isopentenyl-diphosphate D-isomerase (EC 5.3.3.2), encoded by idi. Rhea 23284, 23285; KEGG R01123; MetaNetX MNXR100796.
- Dimethylallyl diphosphate [cytosol] + 2.64759e-06 prot_pool pseudometabolite for unmeasured proteins [autoPACMEN] -> Isopentenyl diphosphate [cytosol]. Isopentenyl-diphosphate D-isomerase (EC 5.3.3.2), encoded by idi. Rhea 23284, 23285; KEGG R01123; MetaNetX MNXR100796.
- D-Alanyl-D-alanine [extracellular space] + 2.44696e-05 prot_pool pseudometabolite for unmeasured proteins [autoPACMEN] -> D-Alanyl-D-alanine [periplasm]. D-alanyl-D-alanine (DalaDala) transport via diffusion (extracellular to periplasm), encoded by ompN or phoE or ompF or ompC. MetaNetX MNXR95679.
- D-Alanyl-D-alanine [periplasm] + 2.44696e-05 prot_pool pseudometabolite for unmeasured proteins [autoPACMEN] -> D-Alanyl-D-alanine [extracellular space]. D-alanyl-D-alanine (DalaDala) transport via diffusion (extracellular to periplasm), encoded by ompN or phoE or ompF or ompC. MetaNetX MNXR95679.
- Trans-Dec-2-enoyl-[acyl-carrier protein] [cytosol] + 0.000921623 prot_pool pseudometabolite for unmeasured proteins [autoPACMEN] -> Cis-dec-3-enoyl-[acyl-carrier protein] (n-C10:1) [cytosol]. Trans-2-decenoyl-ACP isomerase, encoded by fabA. MetaNetX MNXR104659.
- Cis-dec-3-enoyl-[acyl-carrier protein] (n-C10:1) [cytosol] + 0.000921623 prot_pool pseudometabolite for unmeasured proteins [autoPACMEN] -> Trans-Dec-2-enoyl-[acyl-carrier protein] [cytosol]. Trans-2-decenoyl-ACP isomerase, encoded by fabA. MetaNetX MNXR104659.
- Nitrate [extracellular space] + 2.44696e-05 prot_pool pseudometabolite for unmeasured proteins [autoPACMEN] -> Nitrate [periplasm]. Nitrate transport via diffusion (extracellular to periplasm), encoded by ompF or ompN or phoE or ompC. Rhea 34923, 34924; MetaNetX MNXR101992.
- Nitrate [periplasm] + 2.44696e-05 prot_pool pseudometabolite for unmeasured proteins [autoPACMEN] -> Nitrate [extracellular space]. Nitrate transport via diffusion (extracellular to periplasm), encoded by ompF or ompN or phoE or ompC. Rhea 34923, 34924; MetaNetX MNXR101992.
- Guanosine [extracellular space] + 2.44696e-05 prot_pool pseudometabolite for unmeasured proteins [autoPACMEN] -> Guanosine [periplasm]. Guanosine transport via diffusion (extracellular to periplasm), encoded by ompN or phoE or ompF or ompC. MetaNetX MNXR100433.
- Guanosine [periplasm] + 2.44696e-05 prot_pool pseudometabolite for unmeasured proteins [autoPACMEN] -> Guanosine [extracellular space]. Guanosine transport via diffusion (extracellular to periplasm), encoded by ompN or phoE or ompF or ompC. MetaNetX MNXR100433.
- Formate [extracellular space] + 2.44696e-05 prot_pool pseudometabolite for unmeasured proteins [autoPACMEN] -> Formate [periplasm]. Formate transport via diffusion (extracellular to periplasm), encoded by ompN or phoE or ompF or ompC. Rhea 29679, 29680; MetaNetX MNXR99620.
- Formate [periplasm] + 2.44696e-05 prot_pool pseudometabolite for unmeasured proteins [autoPACMEN] -> Formate [extracellular space]. Formate transport via diffusion (extracellular to periplasm), encoded by ompN or phoE or ompF or ompC. Rhea 29679, 29680; MetaNetX MNXR99620.
- D-Ribose [extracellular space] + 2.44696e-05 prot_pool pseudometabolite for unmeasured proteins [autoPACMEN] -> D-Ribose [periplasm]. Ribose transport via diffusion (extracellular to periplasm), encoded by ompN or phoE or ompF or ompC. MetaNetX MNXR104036.
- D-Ribose [periplasm] + 2.44696e-05 prot_pool pseudometabolite for unmeasured proteins [autoPACMEN] -> D-Ribose [extracellular space]. Ribose transport via diffusion (extracellular to periplasm), encoded by ompN or phoE or ompF or ompC. MetaNetX MNXR104036.
- Thiamin [extracellular space] + 2.44696e-05 prot_pool pseudometabolite for unmeasured proteins [autoPACMEN] -> Thiamin [periplasm]. Thiamine transport via diffusion (extracellular to periplasm), encoded by ompN or phoE or ompF or ompC. Rhea 34919, 34920; MetaNetX MNXR104831.
- Thiamin [periplasm] + 2.44696e-05 prot_pool pseudometabolite for unmeasured proteins [autoPACMEN] -> Thiamin [extracellular space]. Thiamine transport via diffusion (extracellular to periplasm), encoded by ompN or phoE or ompF or ompC. Rhea 34919, 34920; MetaNetX MNXR104831.
- L-Xylulose [extracellular space] + 2.44696e-05 prot_pool pseudometabolite for unmeasured proteins [autoPACMEN] -> L-Xylulose [periplasm]. L-xylulose transport via diffusion (extracellular to periplasm), encoded by ompN or phoE or ompF or ompC. MetaNetX MNXR105267.
- L-Xylulose [periplasm] + 2.44696e-05 prot_pool pseudometabolite for unmeasured proteins [autoPACMEN] -> L-Xylulose [extracellular space]. L-xylulose transport via diffusion (extracellular to periplasm), encoded by ompN or phoE or ompF or ompC. MetaNetX MNXR105267.
- D-Allose [extracellular space] + 2.44696e-05 prot_pool pseudometabolite for unmeasured proteins [autoPACMEN] -> D-Allose [periplasm]. Allose transport via diffusion (extracellular to periplasm), encoded by ompN or ompF or phoE or ompC. MetaNetX MNXR95776.
- D-Allose [periplasm] + 2.44696e-05 prot_pool pseudometabolite for unmeasured proteins [autoPACMEN] -> D-Allose [extracellular space]. Allose transport via diffusion (extracellular to periplasm), encoded by ompN or ompF or phoE or ompC. MetaNetX MNXR95776.
- 3,4-Dihydroxyphenylacetaldehyde [extracellular space] + 2.44696e-05 prot_pool pseudometabolite for unmeasured proteins [autoPACMEN] -> 3,4-Dihydroxyphenylacetaldehyde [periplasm]. Dihydroxyphenylacetaldehyde transport via diffusion (extracellular to periplasm), encoded by ompN or phoE or ompF or ompC. MetaNetX MNXR94848.
- 3,4-Dihydroxyphenylacetaldehyde [periplasm] + 2.44696e-05 prot_pool pseudometabolite for unmeasured proteins [autoPACMEN] -> 3,4-Dihydroxyphenylacetaldehyde [extracellular space]. Dihydroxyphenylacetaldehyde transport via diffusion (extracellular to periplasm), encoded by ompN or phoE or ompF or ompC. MetaNetX MNXR94848.
- 2,3-diaminopropionate [extracellular space] + 2.44696e-05 prot_pool pseudometabolite for unmeasured proteins [autoPACMEN] -> 2,3-diaminopropionate [periplasm]. 2,3-diaminopropionate transport via diffusion, encoded by ompN or phoE or ompF or ompC. MetaNetX MNXR94728.
- 2,3-diaminopropionate [periplasm] + 2.44696e-05 prot_pool pseudometabolite for unmeasured proteins [autoPACMEN] -> 2,3-diaminopropionate [extracellular space]. 2,3-diaminopropionate transport via diffusion, encoded by ompN or phoE or ompF or ompC. MetaNetX MNXR94728.
- D-Glucose [extracellular space] + 0.000106437 prot_pool pseudometabolite for unmeasured proteins [autoPACMEN] -> D-Glucose [periplasm]. GLCtex_copy2_TG_forward, encoded by phoE or ompF or ompN or ompC. MetaNetX MNXR100188.
- D-Glucose [periplasm] + 0.000106437 prot_pool pseudometabolite for unmeasured proteins [autoPACMEN] -> D-Glucose [extracellular space]. GLCtex_copy2_TG_reverse, encoded by phoE or ompF or ompN or ompC. MetaNetX MNXR100188.
- 3-Oxododecanoyl-[acyl-carrier protein] [cytosol] + H+ [cytosol] + NADPH [cytosol] + 0.000222339 prot_pool pseudometabolite for unmeasured proteins [autoPACMEN] -> (R)-3-Hydroxydodecanoyl-[acyl-carrier protein] [cytosol] + NADP+ [cytosol]. 3-oxoacyl-[acyl-carrier-protein] reductase (n-C12:0) (EC 1.1.1.100, 2.3.1.-, 2.3.1.85, 2.3.1.86), encoded by fabG. KEGG R04964; MetaNetX MNXR94942.
- (R)-3-Hydroxydodecanoyl-[acyl-carrier protein] [cytosol] + NADP+ [cytosol] + 0.000332197 prot_pool pseudometabolite for unmeasured proteins [autoPACMEN] -> 3-Oxododecanoyl-[acyl-carrier protein] [cytosol] + H+ [cytosol] + NADPH [cytosol]. 3-oxoacyl-[acyl-carrier-protein] reductase (n-C12:0) (EC 1.1.1.100, 2.3.1.-, 2.3.1.85, 2.3.1.86), encoded by fabG. KEGG R04964; MetaNetX MNXR94942.
- Propanal [extracellular space] + 2.44696e-05 prot_pool pseudometabolite for unmeasured proteins [autoPACMEN] -> Propanal [periplasm]. Propanal transport via diffusion (extracellular to periplasm), encoded by ompN or phoE or ompF or ompC. MetaNetX MNXR103071.
- Propanal [periplasm] + 2.44696e-05 prot_pool pseudometabolite for unmeasured proteins [autoPACMEN] -> Propanal [extracellular space]. Propanal transport via diffusion (extracellular to periplasm), encoded by ompN or phoE or ompF or ompC. MetaNetX MNXR103071.
- Calcium [extracellular space] + 7.42352e-05 prot_pool pseudometabolite for unmeasured proteins [autoPACMEN] -> Calcium [periplasm]. Calcium (Ca+2) transport via diffusion (extracellular to periplasm) (EC 3.6.3.8), encoded by ompN or phoE or ompF or ompC. Rhea 29671, 29672; MetaNetX MNXR96436.
- Calcium [periplasm] + 7.42352e-05 prot_pool pseudometabolite for unmeasured proteins [autoPACMEN] -> Calcium [extracellular space]. Calcium (Ca+2) transport via diffusion (extracellular to periplasm) (EC 3.6.3.8), encoded by ompN or phoE or ompF or ompC. Rhea 29671, 29672; MetaNetX MNXR96436.
- Calcium [periplasm] + Sodium [cytosol] + 8.97064e-05 prot_pool pseudometabolite for unmeasured proteins [autoPACMEN] -> Calcium [cytosol] + Sodium [periplasm]. Calcium / sodium antiporter (1:1), encoded by yrbG. Rhea 29255, 29256; MetaNetX MNXR96460.
- Calcium [cytosol] + Sodium [periplasm] + 8.97064e-05 prot_pool pseudometabolite for unmeasured proteins [autoPACMEN] -> Calcium [periplasm] + Sodium [cytosol]. Calcium / sodium antiporter (1:1), encoded by yrbG. Rhea 29255, 29256; MetaNetX MNXR96460.
- Cu+ [extracellular space] + 2.44696e-05 prot_pool pseudometabolite for unmeasured proteins [autoPACMEN] -> Cu+ [periplasm]. Copper (Cu+1) transport via diffusion (extracellular to periplasm), encoded by ompN or phoE or ompF or ompC. MetaNetX MNXR96954.
- Cu+ [periplasm] + 2.44696e-05 prot_pool pseudometabolite for unmeasured proteins [autoPACMEN] -> Cu+ [extracellular space]. Copper (Cu+1) transport via diffusion (extracellular to periplasm), encoded by ompN or phoE or ompF or ompC. MetaNetX MNXR96954.
- (R)-Propane-1,2-diol [extracellular space] + 2.44696e-05 prot_pool pseudometabolite for unmeasured proteins [autoPACMEN] -> (R)-Propane-1,2-diol [periplasm]. (R)-Propane-1,2-diol transport via diffusion (extracellular to periplasm), encoded by ompN or phoE or ompF or ompC. MetaNetX MNXR94683.
- (R)-Propane-1,2-diol [periplasm] + 2.44696e-05 prot_pool pseudometabolite for unmeasured proteins [autoPACMEN] -> (R)-Propane-1,2-diol [extracellular space]. (R)-Propane-1,2-diol transport via diffusion (extracellular to periplasm), encoded by ompN or phoE or ompF or ompC. MetaNetX MNXR94683.
- D-Fructose 6-phosphate [extracellular space] + 2.44696e-05 prot_pool pseudometabolite for unmeasured proteins [autoPACMEN] -> D-Fructose 6-phosphate [periplasm]. Fructose 6-phosphate transport via diffusion (extracellular to periplasm), encoded by ompN or phoE or ompF or ompC. MetaNetX MNXR99076.
- D-Fructose 6-phosphate [periplasm] + 2.44696e-05 prot_pool pseudometabolite for unmeasured proteins [autoPACMEN] -> D-Fructose 6-phosphate [extracellular space]. Fructose 6-phosphate transport via diffusion (extracellular to periplasm), encoded by ompN or phoE or ompF or ompC. MetaNetX MNXR99076.
- D-Glucosamine 6-phosphate [extracellular space] + 2.44696e-05 prot_pool pseudometabolite for unmeasured proteins [autoPACMEN] -> D-Glucosamine 6-phosphate [periplasm]. D-glucosamine 6-phosphate transport via diffusion (extracellular to periplasm), encoded by ompN or phoE or ompF or ompC. MetaNetX MNXR100031.
- D-Glucosamine 6-phosphate [periplasm] + 2.44696e-05 prot_pool pseudometabolite for unmeasured proteins [autoPACMEN] -> D-Glucosamine 6-phosphate [extracellular space]. D-glucosamine 6-phosphate transport via diffusion (extracellular to periplasm), encoded by ompN or phoE or ompF or ompC. MetaNetX MNXR100031.
- L-Prolinylglycine [extracellular space] + 2.44696e-05 prot_pool pseudometabolite for unmeasured proteins [autoPACMEN] -> L-Prolinylglycine [periplasm]. L-Prolinylglycine transport via diffusion (extracellular to periplasm), encoded by ompN or phoE or ompF or ompC. MetaNetX MNXR103191.
- L-Prolinylglycine [periplasm] + 2.44696e-05 prot_pool pseudometabolite for unmeasured proteins [autoPACMEN] -> L-Prolinylglycine [extracellular space]. L-Prolinylglycine transport via diffusion (extracellular to periplasm), encoded by ompN or phoE or ompF or ompC. MetaNetX MNXR103191.
- 3-Oxohexadecanoyl-[acyl-carrier protein] [cytosol] + H+ [cytosol] + NADPH [cytosol] + 0.000222339 prot_pool pseudometabolite for unmeasured proteins [autoPACMEN] -> R-3-hydroxypalmitoyl-[acyl-carrier protein] [cytosol] + NADP+ [cytosol]. 3-oxoacyl-[acyl-carrier-protein] reductase (n-C16:0) (EC 1.1.1.100, 2.3.1.-, 2.3.1.85, 2.3.1.86), encoded by fabG. KEGG R04543; MetaNetX MNXR94946.